Pathway: Biosynthesis of various plant secondary metabolites - Aquimarina sp. ERC-38
KEGG pathway aqe00999
Organism: Aquimarina sp. ERC-38 (Prokaryotes > Bacteria > Bacteroidota > Aquimarina)
The steps and any description are KEGG's general ones. This genome's genes are matched to them by orthology.
Class: Metabolism > Biosynthesis of other secondary metabolites

[Reactions]
* L-Methionine => S-Adenosyl-L-methionine. Orthophosphate + Diphosphate + S-Adenosyl-L-methionine <=> ATP + L-Methionine + H2O (R00177, EC 2.5.1.6). Catalysed by S-adenosylmethionine synthetase: metK (NBT05_00695).
* cis-beta-D-Glucosyl-2-hydroxycinnamate => cis-2-Hydroxycinnamate. cis-beta-D-Glucosyl-2-hydroxycinnamate + H2O <=> cis-2-Hydroxycinnamate + D-Glucose (R04998, EC 3.2.1.21). Catalysed by beta-glucosidase: bglX (NBT05_03210), NBT05_03215, NBT05_07395, NBT05_07400.
